Lysine degradation in an organism or community that the file does not name
Subsystem of Model Exported from COBRA Toolbox (emilpaulitz/PCM), a genome-scale metabolic model of an organism or community that the file does not name. It holds 3 reactions and 9 genes.

1. enzyme N6-(dihydrolipoyl)lysine:NAD+ oxidoreductase, EC 1.8.1.4
   NAD+ + Enzyme N6-(dihydrolipoyl)lysine <-> NADH + H+, proton + Enzyme N6-(lipoyl)lysine  (chloroplast)
   Genes: lcl_JACBKZ010000008.1_prot_KAF5943376.1_69 and lcl_JACBKZ010000009.1_prot_KAF5941458.1_58 and lcl_JACBKZ010000001.1_prot_KAF5960110.1_1194 and (lcl_JACBKZ010000011.1_prot_KAF5938407.1_99 or lcl_JACBKZ010000013.1_prot_KAF5936097.1_1412)

2. acetyl-CoA:acetyl-CoA C-acetyltransferase, EC 2.3.1.16, 2.3.1.9
   2 [FA0705] CoA 2:0 [Acetyl coenzyme A] + 4 H+, proton <-> CoA + Acetoacetyl-CoA  (chloroplast)
   Genes: lcl_JACBKZ010000001.1_prot_KAF5960654.1_1738 or lcl_JACBKZ010000003.1_prot_KAF5954727.1_1442 or lcl_JACBKZ010000005.1_prot_KAF5949866.1_630
   Note: Evidence and GPR from Uniprot or BRENDA

3. 4-trimethylammoniobutanal:NAD+ 1-oxidoreductase;, EC 1.2.1.3, 1.2.1.47
   H2O, water + NAD+ + 4-Trimethylammoniobutanal -> NADH + H+, proton + 4-Trimethylammoniobutanoate  (chloroplast)
   Genes: lcl_JACBKZ010000002.1_prot_KAF5957591.1_1383
   Note: Imported from aragem model, gpr from Uniprot